Skeletal Muscle ['T1(81436)'] (ACabbia/tissueModels-distance): Transport, extracellular (part 1 of 4)
Organism: an organism or community that the file does not name
616 reactions and 142 genes.
The model file names no subsystems; reactions are grouped by the subsystem or pathway that their identifiers have in BiGG, VMH, KEGG or MetaCyc, so a group may be only a fragment of its pathway.

reaction | equation | compartment | EC | gene rule | PMID
GLYPROPRO1c: hydrolysis of Prolylglycine in the small intestine for cellular uptake | Gly-Pro + H2O <-> glycine + L-proline | cytoplasm | 3.4.13.18 | HGNC:8840 | -
GLYSARCNc: Hydrolysis of glycylsarcosine for uptake | Glycylsarcosine + H2O <-> glycine + sarcosine | cytoplasm | - | HGNC:2073 | -
r1687: Y+LAT2 Utilized transport | L-alanine [extracellular space] + glycine [cytoplasm] + sodium(1+) [extracellular space] -> L-alanine [cytoplasm] + glycine [extracellular space] + sodium(1+) [cytoplasm] | several | - | HGNC:11064 | -
CYSALANaEx: L-alanine/L-cysteine Na-dependent exchange (Cys-L in) | L-alanine [cytoplasm] + L-cysteine [extracellular space] + sodium(1+) [extracellular space] -> L-alanine [extracellular space] + L-cysteine [cytoplasm] + sodium(1+) [cytoplasm] | several | - | HGNC:10942 or HGNC:10943 | -
ALACYSNaEx: L-alanine/L-cysteine Na-dependent exchange (Ala-L in) | L-alanine [extracellular space] + L-cysteine [cytoplasm] + sodium(1+) [extracellular space] -> L-alanine [cytoplasm] + L-cysteine [extracellular space] + sodium(1+) [cytoplasm] | several | - | HGNC:10942 or HGNC:10943 | -
SERALANaEx: L-alanine/L-serine Na-dependent exchange (Ser-L in) | L-alanine [cytoplasm] + sodium(1+) [extracellular space] + L-serine [extracellular space] -> L-alanine [extracellular space] + sodium(1+) [cytoplasm] + L-serine [cytoplasm] | several | - | HGNC:10942 or HGNC:10943 | -
ALASERNaEx: L-alanine/L-serine Na-dependent exchange (Ala-L in) | L-alanine [extracellular space] + sodium(1+) [extracellular space] + L-serine [cytoplasm] -> L-alanine [cytoplasm] + sodium(1+) [cytoplasm] + L-serine [extracellular space] | several | - | HGNC:10942 or HGNC:10943 | -
THRALANaEx: L-alanine/L-threonine Na-dependent exchange (Thr-L in) | L-alanine [cytoplasm] + sodium(1+) [extracellular space] + L-threonine [extracellular space] -> L-alanine [extracellular space] + sodium(1+) [cytoplasm] + L-threonine [cytoplasm] | several | - | HGNC:10942 or HGNC:10943 | -
ALAt4: Alanine-Sodium symporter | L-alanine [extracellular space] + sodium(1+) [extracellular space] -> L-alanine [cytoplasm] + sodium(1+) [cytoplasm] | several | - | HGNC:11047 or HGNC:11057 or HGNC:11060 or HGNC:11061 or HGNC:13447 or HGNC:13448 or (HGNC:13557 and HGNC:27960) or HGNC:14679 or (HGNC:27960 and HGNC:29437) | -
r1672: Y+LAT2 Utilized transport | L-alanine [cytoplasm] + glycine [extracellular space] + sodium(1+) [extracellular space] -> L-alanine [extracellular space] + glycine [cytoplasm] + sodium(1+) [cytoplasm] | several | - | HGNC:11064 | -
ALATHRNaEx: L-alanine/L-threonine Na-dependent exchange (Ala-L in) | L-alanine [extracellular space] + sodium(1+) [extracellular space] + L-threonine [cytoplasm] -> L-alanine [cytoplasm] + sodium(1+) [cytoplasm] + L-threonine [extracellular space] | several | - | HGNC:10942 or HGNC:10943 | -
r1733: Y+LAT2 Utilized transport | L-alanine [cytoplasm] + L-methionine [extracellular space] + sodium(1+) [extracellular space] -> L-alanine [extracellular space] + L-methionine [cytoplasm] + sodium(1+) [cytoplasm] | several | - | HGNC:11064 | -
r1690: Y+LAT2 Utilized transport | L-alanine [extracellular space] + L-methionine [cytoplasm] + sodium(1+) [extracellular space] -> L-alanine [cytoplasm] + L-methionine [extracellular space] + sodium(1+) [cytoplasm] | several | - | HGNC:11064 | -
r1748: Y+LAT2 Utilized transport | L-alanine [cytoplasm] + sodium(1+) [extracellular space] + L-tryptophan [extracellular space] -> L-alanine [extracellular space] + sodium(1+) [cytoplasm] + L-tryptophan [cytoplasm] | several | - | HGNC:11064 | -
r1691: Y+LAT2 Utilized transport | L-alanine [extracellular space] + sodium(1+) [extracellular space] + L-tryptophan [cytoplasm] -> L-alanine [cytoplasm] + sodium(1+) [cytoplasm] + L-tryptophan [extracellular space] | several | - | HGNC:11064 | -
r1763: Y+LAT2 Utilized transport | L-alanine [cytoplasm] + sodium(1+) [extracellular space] + L-phenylalanine [extracellular space] -> L-alanine [extracellular space] + sodium(1+) [cytoplasm] + L-phenylalanine [cytoplasm] | several | - | HGNC:11064 | -
r1692: Y+LAT2 Utilized transport | L-alanine [extracellular space] + sodium(1+) [extracellular space] + L-phenylalanine [cytoplasm] -> L-alanine [cytoplasm] + sodium(1+) [cytoplasm] + L-phenylalanine [extracellular space] | several | - | HGNC:11064 | -
r1778: Y+LAT2 Utilized transport | L-alanine [cytoplasm] + sodium(1+) [extracellular space] + L-tyrosine [extracellular space] -> L-alanine [extracellular space] + sodium(1+) [cytoplasm] + L-tyrosine [cytoplasm] | several | - | HGNC:11064 | -
r1693: Y+LAT2 Utilized transport | L-alanine [extracellular space] + sodium(1+) [extracellular space] + L-tyrosine [cytoplasm] -> L-alanine [cytoplasm] + sodium(1+) [cytoplasm] + L-tyrosine [extracellular space] | several | - | HGNC:11064 | -
r1808: Y+LAT2 Utilized transport | L-alanine [cytoplasm] + L-leucine [extracellular space] + sodium(1+) [extracellular space] -> L-alanine [extracellular space] + L-leucine [cytoplasm] + sodium(1+) [cytoplasm] | several | - | HGNC:11064 | -
r1695: Y+LAT2 Utilized transport | L-alanine [extracellular space] + L-leucine [cytoplasm] + sodium(1+) [extracellular space] -> L-alanine [cytoplasm] + L-leucine [extracellular space] + sodium(1+) [cytoplasm] | several | - | HGNC:11064 | -
r1823: Y+LAT2 Utilized transport | L-alanine [cytoplasm] + sodium(1+) [extracellular space] + L-proline [extracellular space] -> L-alanine [extracellular space] + sodium(1+) [cytoplasm] + L-proline [cytoplasm] | several | - | HGNC:11064 | -
r1696: Y+LAT2 Utilized transport | L-alanine [extracellular space] + sodium(1+) [extracellular space] + L-proline [cytoplasm] -> L-alanine [cytoplasm] + sodium(1+) [cytoplasm] + L-proline [extracellular space] | several | - | HGNC:11064 | -
r1853: Y+LAT2 Utilized transport | L-alanine [cytoplasm] + sodium(1+) [extracellular space] + L-valine [extracellular space] -> L-alanine [extracellular space] + sodium(1+) [cytoplasm] + L-valine [cytoplasm] | several | - | HGNC:11064 | -
r1698: Y+LAT2 Utilized transport | L-alanine [extracellular space] + sodium(1+) [extracellular space] + L-valine [cytoplasm] -> L-alanine [cytoplasm] + sodium(1+) [cytoplasm] + L-valine [extracellular space] | several | - | HGNC:11064 | -
r1883: Y+LAT2 Utilized transport | L-alanine [cytoplasm] + L-homoserine [extracellular space] + sodium(1+) [extracellular space] -> L-alanine [extracellular space] + L-homoserine [cytoplasm] + sodium(1+) [cytoplasm] | several | - | HGNC:11064 | -
r1700: Y+LAT2 Utilized transport | L-alanine [extracellular space] + L-homoserine [cytoplasm] + sodium(1+) [extracellular space] -> L-alanine [cytoplasm] + L-homoserine [extracellular space] + sodium(1+) [cytoplasm] | several | - | HGNC:11064 | -
r1898: Y+LAT2 Utilized transport | L-alanine [cytoplasm] + L-isoleucine [extracellular space] + sodium(1+) [extracellular space] -> L-alanine [extracellular space] + L-isoleucine [cytoplasm] + sodium(1+) [cytoplasm] | several | - | HGNC:11064 | -
r1701: Y+LAT2 Utilized transport | L-alanine [extracellular space] + L-isoleucine [cytoplasm] + sodium(1+) [extracellular space] -> L-alanine [cytoplasm] + L-isoleucine [extracellular space] + sodium(1+) [cytoplasm] | several | - | HGNC:11064 | -
r1897: Y+LAT2 Utilized transport | glycine [cytoplasm] + L-isoleucine [extracellular space] + sodium(1+) [extracellular space] -> glycine [extracellular space] + L-isoleucine [cytoplasm] + sodium(1+) [cytoplasm] | several | - | HGNC:11064 | -
GLYt4: glycine transport via sodium symport | glycine [extracellular space] + sodium(1+) [extracellular space] -> glycine [cytoplasm] + sodium(1+) [cytoplasm] | several | - | HGNC:11047 or HGNC:13447 or HGNC:13448 or (HGNC:13557 and HGNC:27960) or HGNC:14679 or (HGNC:27960 and HGNC:29437) | -
r1702: Y+LAT2 Utilized transport | L-glutamine [extracellular space] + glycine [cytoplasm] + sodium(1+) [extracellular space] -> L-glutamine [cytoplasm] + glycine [extracellular space] + sodium(1+) [cytoplasm] | several | - | HGNC:11064 | -
r1673: Y+LAT2 Utilized transport | L-glutamine [cytoplasm] + glycine [extracellular space] + sodium(1+) [extracellular space] -> L-glutamine [extracellular space] + glycine [cytoplasm] + sodium(1+) [cytoplasm] | several | - | HGNC:11064 | -
GLNt4: L-glutamine reversible transport via sodium symport | L-glutamine [extracellular space] + sodium(1+) [extracellular space] -> L-glutamine [cytoplasm] + sodium(1+) [cytoplasm] | several | - | HGNC:11047 or HGNC:13447 or HGNC:13448 or (HGNC:13557 and HGNC:27960) or HGNC:14679 or (HGNC:27960 and HGNC:29437) | -
r1734: Y+LAT2 Utilized transport | L-glutamine [cytoplasm] + L-methionine [extracellular space] + sodium(1+) [extracellular space] -> L-glutamine [extracellular space] + L-methionine [cytoplasm] + sodium(1+) [cytoplasm] | several | - | HGNC:11064 | -
r1705: Y+LAT2 Utilized transport | L-glutamine [extracellular space] + L-methionine [cytoplasm] + sodium(1+) [extracellular space] -> L-glutamine [cytoplasm] + L-methionine [extracellular space] + sodium(1+) [cytoplasm] | several | - | HGNC:11064 | -
r1749: Y+LAT2 Utilized transport | L-glutamine [cytoplasm] + sodium(1+) [extracellular space] + L-tryptophan [extracellular space] -> L-glutamine [extracellular space] + sodium(1+) [cytoplasm] + L-tryptophan [cytoplasm] | several | - | HGNC:11064 | -
r1706: Y+LAT2 Utilized transport | L-glutamine [extracellular space] + sodium(1+) [extracellular space] + L-tryptophan [cytoplasm] -> L-glutamine [cytoplasm] + sodium(1+) [cytoplasm] + L-tryptophan [extracellular space] | several | - | HGNC:11064 | -
r1764: Y+LAT2 Utilized transport | L-glutamine [cytoplasm] + sodium(1+) [extracellular space] + L-phenylalanine [extracellular space] -> L-glutamine [extracellular space] + sodium(1+) [cytoplasm] + L-phenylalanine [cytoplasm] | several | - | HGNC:11064 | -
r1707: Y+LAT2 Utilized transport | L-glutamine [extracellular space] + sodium(1+) [extracellular space] + L-phenylalanine [cytoplasm] -> L-glutamine [cytoplasm] + sodium(1+) [cytoplasm] + L-phenylalanine [extracellular space] | several | - | HGNC:11064 | -
r1779: Y+LAT2 Utilized transport | L-glutamine [cytoplasm] + sodium(1+) [extracellular space] + L-tyrosine [extracellular space] -> L-glutamine [extracellular space] + sodium(1+) [cytoplasm] + L-tyrosine [cytoplasm] | several | - | HGNC:11064 | -
r1708: Y+LAT2 Utilized transport | L-glutamine [extracellular space] + sodium(1+) [extracellular space] + L-tyrosine [cytoplasm] -> L-glutamine [cytoplasm] + sodium(1+) [cytoplasm] + L-tyrosine [extracellular space] | several | - | HGNC:11064 | -
r1809: Y+LAT2 Utilized transport | L-glutamine [cytoplasm] + L-leucine [extracellular space] + sodium(1+) [extracellular space] -> L-glutamine [extracellular space] + L-leucine [cytoplasm] + sodium(1+) [cytoplasm] | several | - | HGNC:11064 | -
r1710: Y+LAT2 Utilized transport | L-glutamine [extracellular space] + L-leucine [cytoplasm] + sodium(1+) [extracellular space] -> L-glutamine [cytoplasm] + L-leucine [extracellular space] + sodium(1+) [cytoplasm] | several | - | HGNC:11064 | -
r1824: Y+LAT2 Utilized transport | L-glutamine [cytoplasm] + sodium(1+) [extracellular space] + L-proline [extracellular space] -> L-glutamine [extracellular space] + sodium(1+) [cytoplasm] + L-proline [cytoplasm] | several | - | HGNC:11064 | -
r1711: Y+LAT2 Utilized transport | L-glutamine [extracellular space] + sodium(1+) [extracellular space] + L-proline [cytoplasm] -> L-glutamine [cytoplasm] + sodium(1+) [cytoplasm] + L-proline [extracellular space] | several | - | HGNC:11064 | -
r1854: Y+LAT2 Utilized transport | L-glutamine [cytoplasm] + sodium(1+) [extracellular space] + L-valine [extracellular space] -> L-glutamine [extracellular space] + sodium(1+) [cytoplasm] + L-valine [cytoplasm] | several | - | HGNC:11064 | -
r1713: Y+LAT2 Utilized transport | L-glutamine [extracellular space] + sodium(1+) [extracellular space] + L-valine [cytoplasm] -> L-glutamine [cytoplasm] + sodium(1+) [cytoplasm] + L-valine [extracellular space] | several | - | HGNC:11064 | -
r1884: Y+LAT2 Utilized transport | L-glutamine [cytoplasm] + L-homoserine [extracellular space] + sodium(1+) [extracellular space] -> L-glutamine [extracellular space] + L-homoserine [cytoplasm] + sodium(1+) [cytoplasm] | several | - | HGNC:11064 | -
r1715: Y+LAT2 Utilized transport | L-glutamine [extracellular space] + L-homoserine [cytoplasm] + sodium(1+) [extracellular space] -> L-glutamine [cytoplasm] + L-homoserine [extracellular space] + sodium(1+) [cytoplasm] | several | - | HGNC:11064 | -
r1899: Y+LAT2 Utilized transport | L-glutamine [cytoplasm] + L-isoleucine [extracellular space] + sodium(1+) [extracellular space] -> L-glutamine [extracellular space] + L-isoleucine [cytoplasm] + sodium(1+) [cytoplasm] | several | - | HGNC:11064 | -
r1716: Y+LAT2 Utilized transport | L-glutamine [extracellular space] + L-isoleucine [cytoplasm] + sodium(1+) [extracellular space] -> L-glutamine [cytoplasm] + L-isoleucine [extracellular space] + sodium(1+) [cytoplasm] | several | - | HGNC:11064 | -
r1900: Y+LAT2 Utilized transport | L-isoleucine [extracellular space] + sodium(1+) [extracellular space] + L-serine [cytoplasm] -> L-isoleucine [cytoplasm] + sodium(1+) [cytoplasm] + L-serine [extracellular space] | several | - | HGNC:11064 | -
r1686: Y+LAT2 Utilized transport | glycine [extracellular space] + L-isoleucine [cytoplasm] + sodium(1+) [extracellular space] -> glycine [cytoplasm] + L-isoleucine [extracellular space] + sodium(1+) [cytoplasm] | several | - | HGNC:11064 | -
r1717: Y+LAT2 Utilized transport | glycine [cytoplasm] + sodium(1+) [extracellular space] + L-serine [extracellular space] -> glycine [extracellular space] + sodium(1+) [cytoplasm] + L-serine [cytoplasm] | several | - | HGNC:11064 | -
r1674: Y+LAT2 Utilized transport | glycine [extracellular space] + sodium(1+) [extracellular space] + L-serine [cytoplasm] -> glycine [cytoplasm] + sodium(1+) [cytoplasm] + L-serine [extracellular space] | several | - | HGNC:11064 | -
r1732: Y+LAT2 Utilized transport | glycine [cytoplasm] + L-methionine [extracellular space] + sodium(1+) [extracellular space] -> glycine [extracellular space] + L-methionine [cytoplasm] + sodium(1+) [cytoplasm] | several | - | HGNC:11064 | -
r1675: Y+LAT2 Utilized transport | glycine [extracellular space] + L-methionine [cytoplasm] + sodium(1+) [extracellular space] -> glycine [cytoplasm] + L-methionine [extracellular space] + sodium(1+) [cytoplasm] | several | - | HGNC:11064 | -
r1747: Y+LAT2 Utilized transport | glycine [cytoplasm] + sodium(1+) [extracellular space] + L-tryptophan [extracellular space] -> glycine [extracellular space] + sodium(1+) [cytoplasm] + L-tryptophan [cytoplasm] | several | - | HGNC:11064 | -
r1676: Y+LAT2 Utilized transport | glycine [extracellular space] + sodium(1+) [extracellular space] + L-tryptophan [cytoplasm] -> glycine [cytoplasm] + sodium(1+) [cytoplasm] + L-tryptophan [extracellular space] | several | - | HGNC:11064 | -
r1762: Y+LAT2 Utilized transport | glycine [cytoplasm] + sodium(1+) [extracellular space] + L-phenylalanine [extracellular space] -> glycine [extracellular space] + sodium(1+) [cytoplasm] + L-phenylalanine [cytoplasm] | several | - | HGNC:11064 | -
r1677: Y+LAT2 Utilized transport | glycine [extracellular space] + sodium(1+) [extracellular space] + L-phenylalanine [cytoplasm] -> glycine [cytoplasm] + sodium(1+) [cytoplasm] + L-phenylalanine [extracellular space] | several | - | HGNC:11064 | -
r1777: Y+LAT2 Utilized transport | glycine [cytoplasm] + sodium(1+) [extracellular space] + L-tyrosine [extracellular space] -> glycine [extracellular space] + sodium(1+) [cytoplasm] + L-tyrosine [cytoplasm] | several | - | HGNC:11064 | -
r1678: Y+LAT2 Utilized transport | glycine [extracellular space] + sodium(1+) [extracellular space] + L-tyrosine [cytoplasm] -> glycine [cytoplasm] + sodium(1+) [cytoplasm] + L-tyrosine [extracellular space] | several | - | HGNC:11064 | -
r1792: Y+LAT2 Utilized transport | L-cysteine [extracellular space] + glycine [cytoplasm] + sodium(1+) [extracellular space] -> L-cysteine [cytoplasm] + glycine [extracellular space] + sodium(1+) [cytoplasm] | several | - | HGNC:11064 | -
SERCYSNaEx: L-serine/L-cysteine Na-dependent exchange (Ser-L in) | L-cysteine [cytoplasm] + sodium(1+) [extracellular space] + L-serine [extracellular space] -> L-cysteine [extracellular space] + sodium(1+) [cytoplasm] + L-serine [cytoplasm] | several | - | HGNC:10942 or HGNC:10943 | -
CYSSERNaEx: L-serine/L-cysteine Na-dependent exchange (Cys-L in) | L-cysteine [extracellular space] + sodium(1+) [extracellular space] + L-serine [cytoplasm] -> L-cysteine [cytoplasm] + sodium(1+) [cytoplasm] + L-serine [extracellular space] | several | - | HGNC:10942 or HGNC:10943 | -
THRCYSNaEx: L-cysteine/L-threonine Na-dependent exchange (Thr-L in) | L-cysteine [cytoplasm] + sodium(1+) [extracellular space] + L-threonine [extracellular space] -> L-cysteine [extracellular space] + sodium(1+) [cytoplasm] + L-threonine [cytoplasm] | several | - | HGNC:10942 or HGNC:10943 | -
CYSTHRNaEx: L-cysteine/L-threonine Na-dependent exchange (Cys-L in) | L-cysteine [extracellular space] + sodium(1+) [extracellular space] + L-threonine [cytoplasm] -> L-cysteine [cytoplasm] + sodium(1+) [cytoplasm] + L-threonine [extracellular space] | several | - | HGNC:10942 or HGNC:10943 | -
r1679: Y+LAT2 Utilized transport | L-cysteine [cytoplasm] + glycine [extracellular space] + sodium(1+) [extracellular space] -> L-cysteine [extracellular space] + glycine [cytoplasm] + sodium(1+) [cytoplasm] | several | - | HGNC:11064 | -
r1796: Y+LAT2 Utilized transport | L-cysteine [extracellular space] + L-methionine [cytoplasm] + sodium(1+) [extracellular space] -> L-cysteine [cytoplasm] + L-methionine [extracellular space] + sodium(1+) [cytoplasm] | several | - | HGNC:11064 | -
r1739: Y+LAT2 Utilized transport | L-cysteine [cytoplasm] + L-methionine [extracellular space] + sodium(1+) [extracellular space] -> L-cysteine [extracellular space] + L-methionine [cytoplasm] + sodium(1+) [cytoplasm] | several | - | HGNC:11064 | -
r1797: Y+LAT2 Utilized transport | L-cysteine [extracellular space] + sodium(1+) [extracellular space] + L-tryptophan [cytoplasm] -> L-cysteine [cytoplasm] + sodium(1+) [cytoplasm] + L-tryptophan [extracellular space] | several | - | HGNC:11064 | -
r1754: Y+LAT2 Utilized transport | L-cysteine [cytoplasm] + sodium(1+) [extracellular space] + L-tryptophan [extracellular space] -> L-cysteine [extracellular space] + sodium(1+) [cytoplasm] + L-tryptophan [cytoplasm] | several | - | HGNC:11064 | -
r1798: Y+LAT2 Utilized transport | L-cysteine [extracellular space] + sodium(1+) [extracellular space] + L-phenylalanine [cytoplasm] -> L-cysteine [cytoplasm] + sodium(1+) [cytoplasm] + L-phenylalanine [extracellular space] | several | - | HGNC:11064 | -
r1769: Y+LAT2 Utilized transport | L-cysteine [cytoplasm] + sodium(1+) [extracellular space] + L-phenylalanine [extracellular space] -> L-cysteine [extracellular space] + sodium(1+) [cytoplasm] + L-phenylalanine [cytoplasm] | several | - | HGNC:11064 | -
r1799: Y+LAT2 Utilized transport | L-cysteine [extracellular space] + sodium(1+) [extracellular space] + L-tyrosine [cytoplasm] -> L-cysteine [cytoplasm] + sodium(1+) [cytoplasm] + L-tyrosine [extracellular space] | several | - | HGNC:11064 | -
r1784: Y+LAT2 Utilized transport | L-cysteine [cytoplasm] + sodium(1+) [extracellular space] + L-tyrosine [extracellular space] -> L-cysteine [extracellular space] + sodium(1+) [cytoplasm] + L-tyrosine [cytoplasm] | several | - | HGNC:11064 | -
r1800: Y+LAT2 Utilized transport | L-cysteine [extracellular space] + L-leucine [cytoplasm] + sodium(1+) [extracellular space] -> L-cysteine [cytoplasm] + L-leucine [extracellular space] + sodium(1+) [cytoplasm] | several | - | HGNC:11064 | -
r1815: Y+LAT2 Utilized transport | L-cysteine [cytoplasm] + L-leucine [extracellular space] + sodium(1+) [extracellular space] -> L-cysteine [extracellular space] + L-leucine [cytoplasm] + sodium(1+) [cytoplasm] | several | - | HGNC:11064 | -
r1801: Y+LAT2 Utilized transport | L-cysteine [extracellular space] + sodium(1+) [extracellular space] + L-proline [cytoplasm] -> L-cysteine [cytoplasm] + sodium(1+) [cytoplasm] + L-proline [extracellular space] | several | - | HGNC:11064 | -
r1830: Y+LAT2 Utilized transport | L-cysteine [cytoplasm] + sodium(1+) [extracellular space] + L-proline [extracellular space] -> L-cysteine [extracellular space] + sodium(1+) [cytoplasm] + L-proline [cytoplasm] | several | - | HGNC:11064 | -
r1803: Y+LAT2 Utilized transport | L-cysteine [extracellular space] + sodium(1+) [extracellular space] + L-valine [cytoplasm] -> L-cysteine [cytoplasm] + sodium(1+) [cytoplasm] + L-valine [extracellular space] | several | - | HGNC:11064 | -
r1860: Y+LAT2 Utilized transport | L-cysteine [cytoplasm] + sodium(1+) [extracellular space] + L-valine [extracellular space] -> L-cysteine [extracellular space] + sodium(1+) [cytoplasm] + L-valine [cytoplasm] | several | - | HGNC:11064 | -
r1805: Y+LAT2 Utilized transport | L-cysteine [extracellular space] + L-homoserine [cytoplasm] + sodium(1+) [extracellular space] -> L-cysteine [cytoplasm] + L-homoserine [extracellular space] + sodium(1+) [cytoplasm] | several | - | HGNC:11064 | -
r1890: Y+LAT2 Utilized transport | L-cysteine [cytoplasm] + L-homoserine [extracellular space] + sodium(1+) [extracellular space] -> L-cysteine [extracellular space] + L-homoserine [cytoplasm] + sodium(1+) [cytoplasm] | several | - | HGNC:11064 | -
r1806: Y+LAT2 Utilized transport | L-cysteine [extracellular space] + L-isoleucine [cytoplasm] + sodium(1+) [extracellular space] -> L-cysteine [cytoplasm] + L-isoleucine [extracellular space] + sodium(1+) [cytoplasm] | several | - | HGNC:11064 | -
r1905: Y+LAT2 Utilized transport | L-cysteine [cytoplasm] + L-isoleucine [extracellular space] + sodium(1+) [extracellular space] -> L-cysteine [extracellular space] + L-isoleucine [cytoplasm] + sodium(1+) [cytoplasm] | several | - | HGNC:11064 | -
r1952: Y+LAT2 Utilized transport | L-cysteine [extracellular space] + L-lysinium(1+) [cytoplasm] + sodium(1+) [extracellular space] -> L-cysteine [cytoplasm] + L-lysinium(1+) [extracellular space] + sodium(1+) [cytoplasm] | several | - | HGNC:11064 | -
LYSt4: L-lysine transport in via sodium symport | L-lysinium(1+) [extracellular space] + sodium(1+) [extracellular space] -> L-lysinium(1+) [cytoplasm] + sodium(1+) [cytoplasm] | several | - | HGNC:10969 or HGNC:11047 | -
r1664: Y+LAT2 Utilized transport | L-lysinium(1+) [extracellular space] + ornithine [cytoplasm] <-> L-lysinium(1+) [cytoplasm] + ornithine [extracellular space] | several | - | HGNC:11064 | -
r1665: Y+LAT2 Utilized transport | L-histidine [cytoplasm] + L-lysinium(1+) [extracellular space] <-> L-histidine [extracellular space] + L-lysinium(1+) [cytoplasm] | several | - | HGNC:11064 | -
HISt4: L-histidine transport in via sodium symport | L-histidine [extracellular space] + sodium(1+) [extracellular space] -> L-histidine [cytoplasm] + sodium(1+) [cytoplasm] | several | - | HGNC:11047 or HGNC:13448 | -
r1668: Y+LAT2 Utilized transport | L-argininium(1+) [extracellular space] + L-histidine [cytoplasm] <-> L-argininium(1+) [cytoplasm] + L-histidine [extracellular space] | several | - | HGNC:11064 | -
r1667: Y+LAT2 Utilized transport | L-argininium(1+) [extracellular space] + ornithine [cytoplasm] <-> L-argininium(1+) [cytoplasm] + ornithine [extracellular space] | several | - | HGNC:11064 | -
r1669: Y+LAT2 Utilized transport | L-argininium(1+) [extracellular space] + L-citrulline [cytoplasm] <-> L-argininium(1+) [cytoplasm] + L-citrulline [extracellular space] | several | - | HGNC:11064 | -
r1913: Y+LAT2 Utilized transport | L-argininium(1+) [cytoplasm] + glycine [extracellular space] + sodium(1+) [extracellular space] -> L-argininium(1+) [extracellular space] + glycine [cytoplasm] + sodium(1+) [cytoplasm] | several | - | HGNC:11064 | -
r1807: Y+LAT2 Utilized transport | glycine [cytoplasm] + L-leucine [extracellular space] + sodium(1+) [extracellular space] -> glycine [extracellular space] + L-leucine [cytoplasm] + sodium(1+) [cytoplasm] | several | - | HGNC:11064 | -
r1680: Y+LAT2 Utilized transport | glycine [extracellular space] + L-leucine [cytoplasm] + sodium(1+) [extracellular space] -> glycine [cytoplasm] + L-leucine [extracellular space] + sodium(1+) [cytoplasm] | several | - | HGNC:11064 | -
r1822: Y+LAT2 Utilized transport | glycine [cytoplasm] + sodium(1+) [extracellular space] + L-proline [extracellular space] -> glycine [extracellular space] + sodium(1+) [cytoplasm] + L-proline [cytoplasm] | several | - | HGNC:11064 | -
r1681: Y+LAT2 Utilized transport | glycine [extracellular space] + sodium(1+) [extracellular space] + L-proline [cytoplasm] -> glycine [cytoplasm] + sodium(1+) [cytoplasm] + L-proline [extracellular space] | several | - | HGNC:11064 | -
r1837: Y+LAT2 Utilized transport | L-asparagine [extracellular space] + glycine [cytoplasm] + sodium(1+) [extracellular space] -> L-asparagine [cytoplasm] + glycine [extracellular space] + sodium(1+) [cytoplasm] | several | - | HGNC:11064 | -
r1682: Y+LAT2 Utilized transport | L-asparagine [cytoplasm] + glycine [extracellular space] + sodium(1+) [extracellular space] -> L-asparagine [extracellular space] + glycine [cytoplasm] + sodium(1+) [cytoplasm] | several | - | HGNC:11064 | -
ASNt4: L-asparagine transport in via sodium symport | L-asparagine [extracellular space] + sodium(1+) [extracellular space] -> L-asparagine [cytoplasm] + sodium(1+) [cytoplasm] | several | - | HGNC:11047 or HGNC:13447 or HGNC:13448 or (HGNC:13557 and HGNC:27960) or HGNC:14679 or (HGNC:27960 and HGNC:29437) | -
r1742: Y+LAT2 Utilized transport | L-asparagine [cytoplasm] + L-methionine [extracellular space] + sodium(1+) [extracellular space] -> L-asparagine [extracellular space] + L-methionine [cytoplasm] + sodium(1+) [cytoplasm] | several | - | HGNC:11064 | -
r1841: Y+LAT2 Utilized transport | L-asparagine [extracellular space] + L-methionine [cytoplasm] + sodium(1+) [extracellular space] -> L-asparagine [cytoplasm] + L-methionine [extracellular space] + sodium(1+) [cytoplasm] | several | - | HGNC:11064 | -
r1757: Y+LAT2 Utilized transport | L-asparagine [cytoplasm] + sodium(1+) [extracellular space] + L-tryptophan [extracellular space] -> L-asparagine [extracellular space] + sodium(1+) [cytoplasm] + L-tryptophan [cytoplasm] | several | - | HGNC:11064 | -
r1842: Y+LAT2 Utilized transport | L-asparagine [extracellular space] + sodium(1+) [extracellular space] + L-tryptophan [cytoplasm] -> L-asparagine [cytoplasm] + sodium(1+) [cytoplasm] + L-tryptophan [extracellular space] | several | - | HGNC:11064 | -
r1772: Y+LAT2 Utilized transport | L-asparagine [cytoplasm] + sodium(1+) [extracellular space] + L-phenylalanine [extracellular space] -> L-asparagine [extracellular space] + sodium(1+) [cytoplasm] + L-phenylalanine [cytoplasm] | several | - | HGNC:11064 | -
r1843: Y+LAT2 Utilized transport | L-asparagine [extracellular space] + sodium(1+) [extracellular space] + L-phenylalanine [cytoplasm] -> L-asparagine [cytoplasm] + sodium(1+) [cytoplasm] + L-phenylalanine [extracellular space] | several | - | HGNC:11064 | -
r1787: Y+LAT2 Utilized transport | L-asparagine [cytoplasm] + sodium(1+) [extracellular space] + L-tyrosine [extracellular space] -> L-asparagine [extracellular space] + sodium(1+) [cytoplasm] + L-tyrosine [cytoplasm] | several | - | HGNC:11064 | -
r1844: Y+LAT2 Utilized transport | L-asparagine [extracellular space] + sodium(1+) [extracellular space] + L-tyrosine [cytoplasm] -> L-asparagine [cytoplasm] + sodium(1+) [cytoplasm] + L-tyrosine [extracellular space] | several | - | HGNC:11064 | -
r1817: Y+LAT2 Utilized transport | L-asparagine [cytoplasm] + L-leucine [extracellular space] + sodium(1+) [extracellular space] -> L-asparagine [extracellular space] + L-leucine [cytoplasm] + sodium(1+) [cytoplasm] | several | - | HGNC:11064 | -
r1846: Y+LAT2 Utilized transport | L-asparagine [extracellular space] + L-leucine [cytoplasm] + sodium(1+) [extracellular space] -> L-asparagine [cytoplasm] + L-leucine [extracellular space] + sodium(1+) [cytoplasm] | several | - | HGNC:11064 | -
r1832: Y+LAT2 Utilized transport | L-asparagine [cytoplasm] + sodium(1+) [extracellular space] + L-proline [extracellular space] -> L-asparagine [extracellular space] + sodium(1+) [cytoplasm] + L-proline [cytoplasm] | several | - | HGNC:11064 | -
r1847: Y+LAT2 Utilized transport | L-asparagine [extracellular space] + sodium(1+) [extracellular space] + L-proline [cytoplasm] -> L-asparagine [cytoplasm] + sodium(1+) [cytoplasm] + L-proline [extracellular space] | several | - | HGNC:11064 | -
r1863: Y+LAT2 Utilized transport | L-asparagine [cytoplasm] + sodium(1+) [extracellular space] + L-valine [extracellular space] -> L-asparagine [extracellular space] + sodium(1+) [cytoplasm] + L-valine [cytoplasm] | several | - | HGNC:11064 | -
r1848: Y+LAT2 Utilized transport | L-asparagine [extracellular space] + sodium(1+) [extracellular space] + L-valine [cytoplasm] -> L-asparagine [cytoplasm] + sodium(1+) [cytoplasm] + L-valine [extracellular space] | several | - | HGNC:11064 | -
r1893: Y+LAT2 Utilized transport | L-asparagine [cytoplasm] + L-homoserine [extracellular space] + sodium(1+) [extracellular space] -> L-asparagine [extracellular space] + L-homoserine [cytoplasm] + sodium(1+) [cytoplasm] | several | - | HGNC:11064 | -
r1850: Y+LAT2 Utilized transport | L-asparagine [extracellular space] + L-homoserine [cytoplasm] + sodium(1+) [extracellular space] -> L-asparagine [cytoplasm] + L-homoserine [extracellular space] + sodium(1+) [cytoplasm] | several | - | HGNC:11064 | -
r1908: Y+LAT2 Utilized transport | L-asparagine [cytoplasm] + L-isoleucine [extracellular space] + sodium(1+) [extracellular space] -> L-asparagine [extracellular space] + L-isoleucine [cytoplasm] + sodium(1+) [cytoplasm] | several | - | HGNC:11064 | -
r1851: Y+LAT2 Utilized transport | L-asparagine [extracellular space] + L-isoleucine [cytoplasm] + sodium(1+) [extracellular space] -> L-asparagine [cytoplasm] + L-isoleucine [extracellular space] + sodium(1+) [cytoplasm] | several | - | HGNC:11064 | -
r1901: Y+LAT2 Utilized transport | L-isoleucine [extracellular space] + L-methionine [cytoplasm] + sodium(1+) [extracellular space] -> L-isoleucine [cytoplasm] + L-methionine [extracellular space] + sodium(1+) [cytoplasm] | several | - | HGNC:11064 | -
r1731: Y+LAT2 Utilized transport | L-isoleucine [cytoplasm] + sodium(1+) [extracellular space] + L-serine [extracellular space] -> L-isoleucine [extracellular space] + sodium(1+) [cytoplasm] + L-serine [cytoplasm] | several | - | HGNC:11064 | -
r1902: Y+LAT2 Utilized transport | L-isoleucine [extracellular space] + sodium(1+) [extracellular space] + L-tryptophan [cytoplasm] -> L-isoleucine [cytoplasm] + sodium(1+) [cytoplasm] + L-tryptophan [extracellular space] | several | - | HGNC:11064 | -
r1746: Y+LAT2 Utilized transport | L-isoleucine [cytoplasm] + L-methionine [extracellular space] + sodium(1+) [extracellular space] -> L-isoleucine [extracellular space] + L-methionine [cytoplasm] + sodium(1+) [cytoplasm] | several | - | HGNC:11064 | -
r1903: Y+LAT2 Utilized transport | L-isoleucine [extracellular space] + sodium(1+) [extracellular space] + L-phenylalanine [cytoplasm] -> L-isoleucine [cytoplasm] + sodium(1+) [cytoplasm] + L-phenylalanine [extracellular space] | several | - | HGNC:11064 | -
r1761: Y+LAT2 Utilized transport | L-isoleucine [cytoplasm] + sodium(1+) [extracellular space] + L-tryptophan [extracellular space] -> L-isoleucine [extracellular space] + sodium(1+) [cytoplasm] + L-tryptophan [cytoplasm] | several | - | HGNC:11064 | -
r1904: Y+LAT2 Utilized transport | L-isoleucine [extracellular space] + sodium(1+) [extracellular space] + L-tyrosine [cytoplasm] -> L-isoleucine [cytoplasm] + sodium(1+) [cytoplasm] + L-tyrosine [extracellular space] | several | - | HGNC:11064 | -
r1776: Y+LAT2 Utilized transport | L-isoleucine [cytoplasm] + sodium(1+) [extracellular space] + L-phenylalanine [extracellular space] -> L-isoleucine [extracellular space] + sodium(1+) [cytoplasm] + L-phenylalanine [cytoplasm] | several | - | HGNC:11064 | -
r1906: Y+LAT2 Utilized transport | L-isoleucine [extracellular space] + L-leucine [cytoplasm] + sodium(1+) [extracellular space] -> L-isoleucine [cytoplasm] + L-leucine [extracellular space] + sodium(1+) [cytoplasm] | several | - | HGNC:11064 | -
r1791: Y+LAT2 Utilized transport | L-isoleucine [cytoplasm] + sodium(1+) [extracellular space] + L-tyrosine [extracellular space] -> L-isoleucine [extracellular space] + sodium(1+) [cytoplasm] + L-tyrosine [cytoplasm] | several | - | HGNC:11064 | -
r1907: Y+LAT2 Utilized transport | L-isoleucine [extracellular space] + sodium(1+) [extracellular space] + L-proline [cytoplasm] -> L-isoleucine [cytoplasm] + sodium(1+) [cytoplasm] + L-proline [extracellular space] | several | - | HGNC:11064 | -
r1821: Y+LAT2 Utilized transport | L-isoleucine [cytoplasm] + L-leucine [extracellular space] + sodium(1+) [extracellular space] -> L-isoleucine [extracellular space] + L-leucine [cytoplasm] + sodium(1+) [cytoplasm] | several | - | HGNC:11064 | -
r1909: Y+LAT2 Utilized transport | L-isoleucine [extracellular space] + sodium(1+) [extracellular space] + L-valine [cytoplasm] -> L-isoleucine [cytoplasm] + sodium(1+) [cytoplasm] + L-valine [extracellular space] | several | - | HGNC:11064 | -
r1836: Y+LAT2 Utilized transport | L-isoleucine [cytoplasm] + sodium(1+) [extracellular space] + L-proline [extracellular space] -> L-isoleucine [extracellular space] + sodium(1+) [cytoplasm] + L-proline [cytoplasm] | several | - | HGNC:11064 | -
r1910: Y+LAT2 Utilized transport | L-isoleucine [extracellular space] + sodium(1+) [extracellular space] + L-threonine [cytoplasm] -> L-isoleucine [cytoplasm] + sodium(1+) [cytoplasm] + L-threonine [extracellular space] | several | - | HGNC:11064 | -
r1866: Y+LAT2 Utilized transport | L-isoleucine [cytoplasm] + sodium(1+) [extracellular space] + L-valine [extracellular space] -> L-isoleucine [extracellular space] + sodium(1+) [cytoplasm] + L-valine [cytoplasm] | several | - | HGNC:11064 | -
r1911: Y+LAT2 Utilized transport | L-homoserine [cytoplasm] + L-isoleucine [extracellular space] + sodium(1+) [extracellular space] -> L-homoserine [extracellular space] + L-isoleucine [cytoplasm] + sodium(1+) [cytoplasm] | several | - | HGNC:11064 | -
HOMt4: L-homoserine via sodium symport | L-homoserine [extracellular space] + sodium(1+) [extracellular space] -> L-homoserine [cytoplasm] + sodium(1+) [cytoplasm] | several | - | HGNC:11057 or HGNC:11060 or HGNC:11061 | -
r1685: Y+LAT2 Utilized transport | glycine [extracellular space] + L-homoserine [cytoplasm] + sodium(1+) [extracellular space] -> glycine [cytoplasm] + L-homoserine [extracellular space] + sodium(1+) [cytoplasm] | several | - | HGNC:11064 | -